Reactions with no subsystem in Homo sapiens (part 96 of 112)
Subsystem of Male whole body metabolic reconstruction, Harvey. (Digital-Metabolic-Twin-Centre/gpuGEM), a genome-scale metabolic model of Homo sapiens. It holds 29188 reactions and 1280 genes.

- Bcells_r1p <=> Bcells_r5p in the cytosol. Bcells_PPM, encoded by PGM1 or PGM2.
- Bcells_atp + Bcells_r5p => Bcells_h + Bcells_amp + Bcells_prpp in the cytosol. Bcells_PRPPS, encoded by PRPS1L1 or PRPS1 or PRPS1L1 or PRPS2.
- Bcells_h2o + Bcells_gln_L + Bcells_prpp => Bcells_glu_L + Bcells_ppi + Bcells_pram in the cytosol. Bcells_GLUPRT, encoded by PPAT.
- Bcells_atp + Bcells_gly + Bcells_pram => Bcells_h + Bcells_adp + Bcells_pi + Bcells_gar in the cytosol. Bcells_PRAGSr, encoded by GART or GART.
- Bcells_r5p <=> Bcells_ru5p_D in the cytosol. Bcells_RPI, encoded by RPIA.
- 2 Bcells_ru5p_D <=> 2 Bcells_xu5p_D in the cytosol. Bcells_RPEc, encoded by RPE or RPE.
- Bcells_xu5p_D + Bcells_r5p <=> Bcells_g3p + Bcells_s7p in the cytosol. Bcells_TKT1, encoded by TKT or TKTL2 or TKTL1.
- Bcells_atp + Bcells_gly + Bcells_glucys => Bcells_h + Bcells_adp + Bcells_pi + Bcells_gthrd in the cytosol. Bcells_GTHS, encoded by GSS.
- Bcells_h2o + Bcells_progly <=> Bcells_gly + Bcells_pro_L in the cytosol. Bcells_PROGLYPRO1c, encoded by PEPD.
- Bcells_ser_L + Bcells_thf <=> Bcells_h2o + Bcells_gly + Bcells_mlthf in the cytosol. Bcells_GHMT2r, encoded by SHMT2 or SHMT1.
- Bcells_h2o + Bcells_glypro <=> Bcells_gly + Bcells_pro_L in the cytosol. Bcells_GLYPROPRO1c, encoded by PEPD.
- Bcells_h2o + Bcells_leuktrD4 <=> Bcells_gly + Bcells_leuktrE4 in the cytosol. Bcells_LTD4DP, no gene assigned.
- Bcells_h2o + Bcells_leuktrA4 => Bcells_leuktrB4 in the cytosol. Bcells_LTA4H, encoded by LTA4H.
- Bcells_h2o + Bcells_atp + Bcells_met_L => Bcells_pi + Bcells_amet + Bcells_ppi in the cytosol. Bcells_METAT, encoded by MAT1A or (MAT2B and MAT2A) or (MAT2B and MAT2A).
- Bcells_amet + Bcells_nrpphr => Bcells_h + Bcells_ahcys + Bcells_normete_L in the cytosol. Bcells_SALMCOM, encoded by COMT or COMTD1 or COMT.
- Bcells_amet + Bcells_adrnl => Bcells_h + Bcells_ahcys + Bcells_mepi in the cytosol. Bcells_SALMCOM2, encoded by COMTD1.
- Bcells_h2o + Bcells_mi1345p => Bcells_pi + Bcells_mi134p in the cytosol. Bcells_MI1345PP, encoded by INPP5D or SYNJ1 or INPPL1 or INPP5J or SYNJ1 or INPP5J or INPP5B or INPP5E or INPP5A.
- Bcells_h2o + Bcells_mi134p => Bcells_pi + Bcells_mi34p in the cytosol. Bcells_MI134PP, encoded by INPP1.
- Bcells_h2o + Bcells_mi34p => Bcells_pi + Bcells_mi3p_D in the cytosol. Bcells_MI34PP, encoded by INPP4A or INPP4A or INPP4B.
- Bcells_h2o [cytosol] + Bcells_atp [cytosol] + Bcells_na1 [cytosol] + Bcells_k [extracellular space] => Bcells_h [cytosol] + Bcells_adp [cytosol] + Bcells_pi [cytosol] + Bcells_na1 [extracellular space] + Bcells_k [cytosol]. Bcells_NaKt, encoded by (ATP1B1 and ATP1A3) or (ATP1A2 and ATP1B4) or (ATP1B3 and ATP1A1) or (ATP1B1 and ATP1A4) or (ATP1B2 and ATP1A3) or (ATP1B2 and ATP1A1) or (ATP1B2 and ATP1A2) or (ATP1B1 and ATP1A1) or (ATP1B4 and ATP1A1) or (ATP1A4 and ATP1B4) or (ATP1B1 and ATP1A2).
- Bcells_h2o + Bcells_carn => Bcells_ala_B + Bcells_his_L in the cytosol. Bcells_NBAHH_ir, encoded by CNDP1 or CNDP2.
- Bcells_atp + Bcells_ala_B + Bcells_his_L => Bcells_h + Bcells_amp + Bcells_ppi + Bcells_carn in the cytosol. Bcells_r0283, encoded by CARNS1.
- Bcells_h2o + Bcells_paf_hs => Bcells_h + Bcells_ac + Bcells_ak2lgchol_hs in the cytosol. Bcells_PAFH, encoded by (PAFAH2) or (PAFAH1B2 and PAFAH1B3) or (PAFAH1B2 and PAFAH1B3 and PAFAH1B1).
- Bcells_accoa + Bcells_ak2lgchol_hs => Bcells_coa + Bcells_paf_hs in the cytosol. Bcells_PAFS, no gene assigned.
- Bcells_h2o + Bcells_pgp_hs => Bcells_pi + Bcells_pglyc_hs in the cytosol. Bcells_PGPP_hs, encoded by PTPMT1.
- Bcells_h2o + Bcells_pail345p_hs => Bcells_pi + Bcells_pail45p_hs in the cytosol. Bcells_PI345P3P, encoded by PTEN.
- Bcells_h2o + Bcells_pail45p_hs => Bcells_pi + Bcells_pail4p_hs in the cytosol. Bcells_PI45P5P, encoded by SYNJ1 or INPP5E or OCRL or SYNJ2 or SYNJ1 or OCRL or INPP5B.
- Bcells_atp + Bcells_pail4p_hs => Bcells_h + Bcells_adp + Bcells_pail45p_hs in the cytosol. Bcells_PI4P5K, encoded by PIKFYVE or PIP4K2B or PIKFYVE or PIP4K2C or PIP5K1A or PIP5K1C or PIP5K1B or PIP4K2B or PIP4K2A or PIKFYVE.
- Bcells_h2o + Bcells_pail45p_hs => Bcells_h + Bcells_dag_hs + Bcells_mi145p in the cytosol. Bcells_PI45PLC, encoded by PLCB1 or PLCG2 or PLCH2 or PLCD3 or PLCZ1 or PLCD4 or PLCB2 or PLCG1 or PLCE1 or PLCD1 or PLCB4 or PLCB3 or PLCG1 or PLCL1 or PLCB4 or PLCXD2 or PLCB1 or PLCH1.
- Bcells_atp + Bcells_mi145p => Bcells_h + Bcells_adp + Bcells_mi1345p in the cytosol. Bcells_MI145PK, encoded by ITPKA or ITPKC or ITPKB.
- Bcells_h2o + Bcells_ptth => Bcells_pnto_R + Bcells_cysam in the cytosol. Bcells_PNTEH, encoded by (VNN1 and VNN2 and VNN3P) or (VNN1 and VNN2 and VNN3P) or (VNN1 and VNN2 and VNN3P) or (VNN1 and VNN3P and VNN2) or (VNN2 and VNN1 and VNN3P) or (VNN1 and VNN3P and VNN2).
- Bcells_o2 + Bcells_cysam => Bcells_h + Bcells_hyptaur in the cytosol. Bcells_r0539, encoded by ADO.
- Bcells_o2 + 2 Bcells_hyptaur => 2 Bcells_taur in the cytosol. Bcells_HYPTROX, no gene assigned.
- Bcells_atp + Bcells_pnto_R => Bcells_h + Bcells_adp + Bcells_4ppan in the cytosol. Bcells_PNTK, encoded by PANK3 or PANK2 or PANK1 or PANK1 or PANK2 or PANK1 or PANK2 or PANK2 or PANK4.
- Bcells_h2o + Bcells_11_cis_retfa => Bcells_h + Bcells_Rtotal2 + Bcells_retinol_cis_11 in the cytosol. Bcells_RETH2, no gene assigned.
- Bcells_pchol_hs + Bcells_retinol_cis_11 => Bcells_lpchol_hs + Bcells_11_cis_retfa in the cytosol. Bcells_LRAT1, no gene assigned.
- Bcells_h2o + Bcells_estrones => Bcells_h + Bcells_estrone + Bcells_so4 in the cytosol. Bcells_STS2, encoded by STS.
- Bcells_paps + Bcells_estrone => Bcells_h + Bcells_pap + Bcells_estrones in the cytosol. Bcells_ESTSULT, encoded by SULT1E1 or SULT1A1 or SULT1A1 or SULT1A1 or SULT1A1 or SULT1A1 or SULT1A3.
- Bcells_h2o + Bcells_pap => Bcells_pi + Bcells_amp in the cytosol. Bcells_BPNT, encoded by BPNT1.
- Bcells_h2o + Bcells_thmpp => Bcells_h + Bcells_pi + Bcells_thmmp in the cytosol. Bcells_TDP, no gene assigned.
- Bcells_h2o + Bcells_thmmp => Bcells_pi + Bcells_thm in the cytosol. Bcells_THMP, no gene assigned.
- Bcells_atp + Bcells_thm => Bcells_h + Bcells_amp + Bcells_thmpp in the cytosol. Bcells_TMDPK, encoded by TPK1.
- Bcells_atp + Bcells_thmpp => Bcells_adp + Bcells_thmtp in the cytosol. Bcells_TMDPPK, no gene assigned.
- Bcells_h2o + Bcells_thmtp => Bcells_h + Bcells_pi + Bcells_thmpp in the cytosol. Bcells_THMTP, encoded by THTPA.
- Bcells_h2o + Bcells_tre => 2 Bcells_glc_D in the cytosol. Bcells_TREH, encoded by PGGHG or TREH.
- Bcells_h2o + Bcells_o2 + Bcells_pydam => Bcells_h2o2 + Bcells_nh4 + Bcells_pydx in the cytosol. Bcells_r0388, encoded by PNPO.
- 6 Bcells_h2o + Bcells_7thf => 6 Bcells_glu_L + Bcells_thf in the cytosol. Bcells_r1383, encoded by GGH.
- Bcells_h2o + Bcells_leuleu <=> 2 Bcells_leu_L in the cytosol. Bcells_LEULEULAPc, encoded by LAP3.
- Bcells_h2o + 2 Bcells_atp + Bcells_hco3 + Bcells_gln_L => 2 Bcells_h + 2 Bcells_adp + Bcells_pi + Bcells_glu_L + Bcells_cbp in the cytosol. Bcells_CBPS, encoded by CPS1 or CPS1.
- Bcells_h2o + Bcells_atp => Bcells_h + Bcells_adp + Bcells_pi in the cytosol. Bcells_DM_atp_c_, no gene assigned.
- Bcells_h2o + Bcells_atp + Bcells_gln_L + Bcells_xmp => 2 Bcells_h + Bcells_glu_L + Bcells_amp + Bcells_ppi + Bcells_gmp in the cytosol. Bcells_GMPS2, encoded by GMPS.
- Bcells_h2o + 4 Bcells_ppbng => 4 Bcells_nh4 + Bcells_hmbil in the cytosol. Bcells_HMBS, encoded by HMBS.
- Bcells_hmbil => Bcells_h2o + Bcells_uppg3 in the cytosol. Bcells_UPP3S, encoded by UROS.
- Bcells_h2o + Bcells_pser_L => Bcells_pi + Bcells_ser_L in the cytosol. Bcells_PSP_L, encoded by PSPHP1 or PSPH.
- Bcells_h2o + Bcells_dgmp => Bcells_pi + Bcells_dgsn in the cytosol. Bcells_NTD8, encoded by NT5C2 or NT5C or NT5C1B or NT5C1B or NT5C1A or NT5C3A or NT5E.
- Bcells_atp + Bcells_dgsn => Bcells_h + Bcells_adp + Bcells_dgmp in the cytosol. Bcells_r0456, encoded by DGUOK.
- Bcells_h2o + Bcells_g3pc => Bcells_h + Bcells_chol + Bcells_glyc3p in the cytosol. Bcells_GPDDA1, no gene assigned.
- Bcells_glyc2p <=> Bcells_glyc3p in the cytosol. Bcells_GLYC2P3Pc, no gene assigned.
- Bcells_h2o + Bcells_malt => 2 Bcells_glc_D in the cytosol. Bcells_MALT, encoded by MGAM.
- Bcells_h2o + Bcells_gt1b_hs => Bcells_acnam + Bcells_gd1b_hs in the cytosol. Bcells_NEU23, encoded by NEU2.
- Bcells_h2o + Bcells_sphmyln_hs => Bcells_h + Bcells_crm_hs + Bcells_cholp in the cytosol. Bcells_HMR_0795, encoded by SMPD3 or SMPD2 or SMPD4 or SMPD1 or ENPP7.
- Bcells_crm_hs + Bcells_udpg => Bcells_h + Bcells_udp + Bcells_gluside_hs in the cytosol. Bcells_HMR_0761, encoded by UGCG.
- Bcells_h2o + Bcells_pep + Bcells_man6p => Bcells_pi + Bcells_kdnp in the cytosol. Bcells_ACNAM9PL2, encoded by NANS.
- Bcells_h2o + Bcells_kdnp => Bcells_pi + Bcells_kdn in the cytosol. Bcells_KDNH, no gene assigned.
- Bcells_h2o + Bcells_pdx5p => Bcells_pi + Bcells_pydxn in the cytosol. Bcells_PDXPP, encoded by PDXP.
- Bcells_atp + Bcells_pydxn => Bcells_h + Bcells_adp + Bcells_pdx5p in the cytosol. Bcells_PYDXNK, encoded by PDXK.
- Bcells_h2o + Bcells_ps_hs => Bcells_h + Bcells_pa_hs + Bcells_ser_L in the cytosol. Bcells_RE3301C, encoded by PLD2.
- Bcells_h2o + Bcells_atp + Bcells_gln_L + Bcells_utp => 2 Bcells_h + Bcells_adp + Bcells_pi + Bcells_glu_L + Bcells_ctp in the cytosol. Bcells_CTPS2, encoded by CTPS1 or CTPS2.
- Bcells_o2 + Bcells_arachd => Bcells_5HPET in the cytosol. Bcells_ALOX5, encoded by ALOX5.
- Bcells_5HPET => Bcells_h2o + Bcells_leuktrA4 in the cytosol. Bcells_ALOX52, encoded by ALOX5.
- Bcells_o2 + Bcells_caro => 2 Bcells_retinal in the cytosol. Bcells_BCDO, encoded by BCO1.
- Bcells_o2 + Bcells_akg + Bcells_tmlys => Bcells_co2 + Bcells_succ + Bcells_3htmelys in the cytosol. Bcells_TMLYSOX, encoded by TMLHE.
- Bcells_atp + Bcells_pydam => Bcells_h + Bcells_adp + Bcells_pyam5p in the cytosol. Bcells_PYDAMK, encoded by PDXK.
- Bcells_atp + Bcells_adn => Bcells_h + Bcells_adp + Bcells_amp in the cytosol. Bcells_ADNK1, no gene assigned.
- Bcells_5mthf + Bcells_hcys_L => Bcells_h + Bcells_met_L + Bcells_thf in the cytosol. Bcells_METS, encoded by MTR.
- Bcells_udpg <=> Bcells_udpgal in the cytosol. Bcells_UDPG4E, encoded by GALE or GALE.
- Bcells_udpgal + Bcells_acglcgalgluside_hs => Bcells_h + Bcells_udp + Bcells_galacglcgalgluside_hs in the cytosol. Bcells_HMR_0860, encoded by B3GALT2 or B3GALT1 or B3GALT5.
- 0.1 Bcells_dolp_L + Bcells_udpg => Bcells_udp + 0.1 Bcells_dolglcp_L in the cytosol. Bcells_UDPDOLPT_L, encoded by ALG5.
- Bcells_acgam <=> Bcells_acmana in the cytosol. Bcells_ACGAM2E, encoded by RENBP.
- Bcells_atp + Bcells_uri => Bcells_h + Bcells_adp + Bcells_ump in the cytosol. Bcells_URIK1, encoded by UCK2 or UCK1 or UCKL1.
- Bcells_atp => Bcells_ppi + Bcells_camp in the cytosol. Bcells_ADNCYC, encoded by ADCY6 or ADCY10 or ADCY3 or ADCY6 or ADCY8 or ADCY2 or ADCY7 or ADCY1 or ADCY4 or ADCY9 or ADCY5.
- Bcells_atp + Bcells_dad_2 => Bcells_h + Bcells_adp + Bcells_damp in the cytosol. Bcells_DADNK, no gene assigned.
- Bcells_atp + Bcells_duri => Bcells_h + Bcells_adp + Bcells_dump in the cytosol. Bcells_DURIK1, encoded by TK1 or TK2.
- Bcells_atp + Bcells_pail34p_hs => Bcells_h + Bcells_adp + Bcells_pail345p_hs in the cytosol. Bcells_PI34P5K, encoded by PIP5K1A or PIP5K1C or PIP5K1B.
- Bcells_atp + Bcells_pail3p_hs => Bcells_h + Bcells_adp + Bcells_pail34p_hs in the cytosol. Bcells_PI3P4K, encoded by PI4K2A or PI4KA or PIP5K1A or PIP5K1C or PIP5K1B or PI4KB.
- Bcells_atp + Bcells_sphings => Bcells_h + Bcells_adp + Bcells_sphs1p in the cytosol. Bcells_SPHK21c, encoded by SPHK2 or SPHK1.
- Bcells_sphs1p => Bcells_ethamp + Bcells_HC02228 in the cytosol. Bcells_r0786, encoded by SGPL1.
- Bcells_atp + Bcells_dcyt => Bcells_h + Bcells_adp + Bcells_dcmp in the cytosol. Bcells_r0377, encoded by DCK.
- Bcells_atp + Bcells_5dpmev => Bcells_adp + Bcells_pi + Bcells_co2 + Bcells_ipdp in the cytosol. Bcells_DPMVDc, encoded by MVD.
- 7 Bcells_ipdp + Bcells_frdp => 7 Bcells_ppi + Bcells_decdp in the cytosol. Bcells_DPPS, no gene assigned.
- 17.6 Bcells_ipdp + Bcells_ttc_ggdp => 17.6 Bcells_ppi + 0.1 Bcells_dedoldp_L in the cytosol. Bcells_GGT_L, no gene assigned.
- Bcells_ipdp <=> Bcells_dmpp in the cytosol. Bcells_IPDDI, encoded by IDI1 or IDI2.
- Bcells_ipdp + Bcells_dmpp => Bcells_ppi + Bcells_grdp in the cytosol. Bcells_DMATT, encoded by FDPS.
- Bcells_ipdp + Bcells_grdp => Bcells_ppi + Bcells_frdp in the cytosol. Bcells_GRTT, encoded by FDPS.
- Bcells_ipdp + Bcells_frdp => Bcells_ppi + Bcells_ttc_ggdp in the cytosol. Bcells_FT, encoded by ALDH1L1 or ALDH1L2.
- Bcells_atp + Bcells_mev_R => Bcells_h + Bcells_adp + Bcells_5pmev in the cytosol. Bcells_MEVK1c, encoded by MVK.
- Bcells_atp + Bcells_5pmev => Bcells_adp + Bcells_5dpmev in the cytosol. Bcells_PMEVKc, encoded by PMVK.
- Bcells_glucys => Bcells_cys_L + Bcells_5oxpro in the cytosol. Bcells_r0568, encoded by GGCT.
- Bcells_acgal + Bcells_itp => Bcells_h + Bcells_acgal1p + Bcells_idp in the cytosol. Bcells_ACGALK2, no gene assigned.
- Bcells_man + Bcells_itp => Bcells_h + Bcells_idp + Bcells_man6p in the cytosol. Bcells_r0360, encoded by HK1 or HK2 or HK3.
- Bcells_man1p <=> Bcells_man6p in the cytosol. Bcells_PMANM, encoded by PMM1 or PGM2 or PMM2.
- Bcells_itp + Bcells_fru => Bcells_h + Bcells_idp + Bcells_f6p in the cytosol. Bcells_r0357, encoded by HK1 or HK2 or HK3.
- Bcells_atp + Bcells_sphgn => Bcells_h + Bcells_adp + Bcells_sph1p in the cytosol. Bcells_SLCBK1, encoded by SPHK2 or SPHK1.
- Bcells_galgluside_hs + Bcells_uacgam => Bcells_h + Bcells_udp + Bcells_acglcgalgluside_hs in the cytosol. Bcells_HMR_0859, encoded by B3GNT5.
- Bcells_udpacgal + Bcells_Ser_Thr => Bcells_h + Bcells_udp + Bcells_Tn_antigen in the Golgi apparatus. Bcells_GALNTg, encoded by GALNT8 or GALNT12 or GALNT1 or GALNT9 or GALNT4 or GALNT10 or GALNT13 or GALNT6 or GALNT15 or GALNT5 or GALNT10 or GALNT2 or GALNT7 or GALNT8 or GALNT14 or GALNT11 or GALNT3.
- Bcells_udpgal + Bcells_Tn_antigen => Bcells_h + Bcells_udp + Bcells_T_antigen in the Golgi apparatus. Bcells_N3Tg, encoded by C1GALT1.
- Bcells_T_antigen + Bcells_uacgam => Bcells_h + Bcells_udp + Bcells_core2 in the Golgi apparatus. Bcells_CORE2GTg, encoded by GCNT3 or GCNT1 or GCNT4.
- Bcells_core2 + Bcells_cmpacna => Bcells_h + Bcells_cmp + Bcells_ksii_core2_pre1 in the Golgi apparatus. Bcells_S23T2g, encoded by ST3GAL4 or ST3GAL1 or ST3GAL2 or ST3GAL1.
- Bcells_h + Bcells_udpglcur => Bcells_co2 + Bcells_udpxyl in the Golgi apparatus. Bcells_UDPGLDCg, encoded by UXS1.
- Bcells_udpgal + Bcells_ksii_core2_pre1 => Bcells_h + Bcells_udp + Bcells_ksii_core2_pre2 in the Golgi apparatus. Bcells_G14T2g, encoded by B4GALT3 or B4GALT1 or B4GALT2 or B4GALT2 or B4GALT5.
- Bcells_uacgam + Bcells_ksii_core2_pre2 => Bcells_h + Bcells_udp + Bcells_ksii_core2_pre3 in the Golgi apparatus. Bcells_AG13T1g, encoded by B4GAT1 or B3GNT2 or B3GNT7 or B3GNT8 or B3GNT8 or QTGAL or B3GNT3 or B3GNT2 or B3GNT4.
- Bcells_udpgal + Bcells_ksii_core2_pre3 => Bcells_h + Bcells_udp + Bcells_ksii_core2_pre4 in the Golgi apparatus. Bcells_G14T3g, encoded by B4GALT3 or B4GALT1 or B4GALT2 or B4GALT2 or B4GALT5.
- Bcells_uacgam + Bcells_ksii_core2_pre4 => Bcells_h + Bcells_udp + Bcells_ksii_core2_pre5 in the Golgi apparatus. Bcells_AG13T2g, encoded by B3GNT4 or B3GNT8 or B4GAT1 or QTGAL or B3GNT8 or B3GNT7 or B3GNT3 or B3GNT2 or B3GNT2.
- Bcells_paps + Bcells_ksii_core2_pre5 => Bcells_h + Bcells_pap + Bcells_ksii_core2_pre6 in the Golgi apparatus. Bcells_S6T1g, encoded by CHST5 or CHST2 or CHST5 or CHST4 or CHST6.
- Bcells_udpgal + Bcells_ksii_core2_pre6 => Bcells_h + Bcells_udp + Bcells_ksii_core2_pre7 in the Golgi apparatus. Bcells_G14T4g, encoded by B4GALT3 or B4GALT1 or B4GALT2 or B4GALT2 or B4GALT5.
- Bcells_uacgam + Bcells_ksii_core2_pre7 => Bcells_h + Bcells_udp + Bcells_ksii_core2_pre8 in the Golgi apparatus. Bcells_AG13T3g, encoded by B3GNT3 or B4GAT1 or B3GNT8 or B3GNT2 or B3GNT4 or B3GNT8 or B3GNT2 or B3GNT7 or QTGAL.
- Bcells_paps + Bcells_ksii_core2_pre8 => Bcells_h + Bcells_pap + Bcells_ksii_core2_pre9 in the Golgi apparatus. Bcells_S6T2g, encoded by CHST5 or CHST2 or CHST5 or CHST4 or CHST6.
- Bcells_udpgal + Bcells_ksii_core2_pre9 => Bcells_h + Bcells_udp + Bcells_ksii_core2_pre10 in the Golgi apparatus. Bcells_G14T5g, encoded by B4GALT5 or B4GALT1 or B4GALT2 or B4GALT2 or B4GALT3.
- Bcells_paps + Bcells_ksii_core2_pre10 => Bcells_h + Bcells_pap + Bcells_ksii_core2 in the Golgi apparatus. Bcells_S6T3g, encoded by CHST1 or CHST3.
- Bcells_udp + Bcells_h2o => Bcells_h + Bcells_pi + Bcells_ump in the Golgi apparatus. Bcells_NDP7g, encoded by ENTPD4.
- Bcells_udpgal + Bcells_xser => Bcells_h + Bcells_udp + Bcells_lxser in the Golgi apparatus. Bcells_GALTg, encoded by B4GALT7.
- Bcells_udpgal + Bcells_lxser => Bcells_h + Bcells_udp + Bcells_l2xser in the Golgi apparatus. Bcells_GALT2g, encoded by B3GALT6.
- Bcells_l2xser + Bcells_udpglcur => Bcells_h + Bcells_udp + Bcells_cs_hs_linkage in the Golgi apparatus. Bcells_GLCATg, encoded by B3GAT1 or B3GAT2 or B3GAT1 or B3GAT3.
- Bcells_udpacgal + Bcells_cs_hs_linkage => Bcells_h + Bcells_udp + Bcells_cs_pre in the Golgi apparatus. Bcells_GALNACT1g, encoded by CSGALNACT1 or CSGALNACT2.
- 2 Bcells_paps + Bcells_cs_pre => 2 Bcells_h + 2 Bcells_pap + Bcells_cs_a_b_e_pre1 in the Golgi apparatus. Bcells_S4T1g, encoded by CHST14 or CHST11 or CHST13 or CHST12.
- Bcells_cs_a_b_e_pre1 + Bcells_udpglcur => Bcells_h + Bcells_udp + Bcells_cs_a_b_pre2 in the Golgi apparatus. Bcells_GLCAT2g, encoded by CHPF2 or (CHPF and CHSY1) or CHSY3.
- Bcells_uacgam + Bcells_cs_a_b_pre2 => Bcells_h + Bcells_udp + Bcells_cs_a_b_pre3 in the Golgi apparatus. Bcells_GALNACT2g, encoded by (CHPF and CHSY1) or CHSY3 or CSGALNACT2 or CSGALNACT1.
- Bcells_paps + Bcells_cs_a_b_pre3 => Bcells_h + Bcells_cspg_a + Bcells_pap in the Golgi apparatus. Bcells_S4T2g, encoded by CHST14 or CHST11 or CHST13 or CHST12.
- 2 Bcells_paps + Bcells_cs_pre => 2 Bcells_h + 2 Bcells_pap + Bcells_cs_c_d_e_pre1 in the Golgi apparatus. Bcells_S6T19g, encoded by CHST3 or CHST7.
- Bcells_paps + Bcells_cs_c_d_e_pre1 => Bcells_h + Bcells_pap + Bcells_cs_d_pre2 in the Golgi apparatus. Bcells_S2T1g, encoded by UST.
- Bcells_udpglcur + Bcells_cs_d_pre2 => Bcells_h + Bcells_udp + Bcells_cs_d_pre3 in the Golgi apparatus. Bcells_GLCAT4g, encoded by CHPF2 or (CHPF and CHSY1) or CHSY3.
- Bcells_uacgam + Bcells_cs_d_pre3 => Bcells_h + Bcells_udp + Bcells_cs_d_pre4 in the Golgi apparatus. Bcells_GALNACT4g, encoded by (CHPF and CHSY1) or CHSY3 or CSGALNACT2 or CSGALNACT1.
- Bcells_paps + Bcells_cs_d_pre4 => Bcells_h + Bcells_pap + Bcells_cs_d_pre5 in the Golgi apparatus. Bcells_S6T21g, encoded by CHST3 or CHST7.
- Bcells_paps + Bcells_cs_d_pre5 => Bcells_h + Bcells_cspg_d + Bcells_pap in the Golgi apparatus. Bcells_S2T2g, encoded by UST.
- Bcells_uacgam + Bcells_cs_hs_linkage => Bcells_h + Bcells_udp + Bcells_hs_pre1 in the Golgi apparatus. Bcells_GLCNACT1g, encoded by EXTL3 or EXTL2.
- Bcells_udpglcur + Bcells_hs_pre1 => Bcells_h + Bcells_udp + Bcells_hs_pre2 in the Golgi apparatus. Bcells_GLCAT6g, encoded by (EXT1 and EXT2) or (EXT1 and EXT2).
- Bcells_uacgam + Bcells_hs_pre2 => Bcells_h + Bcells_udp + Bcells_hs_pre3 in the Golgi apparatus. Bcells_GLCNACT2g, encoded by (EXT1 and EXT2) or EXTL3 or (EXT1 and EXT2) or EXTL1.
- Bcells_udpglcur + Bcells_hs_pre3 => Bcells_h + Bcells_udp + Bcells_hs_pre4 in the Golgi apparatus. Bcells_GLCAT7g, encoded by (EXT1 and EXT2) or (EXT1 and EXT2).
- Bcells_uacgam + Bcells_hs_pre4 => Bcells_h + Bcells_udp + Bcells_hs_pre5 in the Golgi apparatus. Bcells_GLCNACT3g, encoded by (EXT1 and EXT2) or EXTL3 or (EXT1 and EXT2) or EXTL1.
- Bcells_udpglcur + Bcells_hs_pre5 => Bcells_h + Bcells_udp + Bcells_hs_pre6 in the Golgi apparatus. Bcells_GLCAT8g, encoded by (EXT1 and EXT2) or (EXT1 and EXT2).
- Bcells_uacgam + Bcells_hs_pre6 => Bcells_h + Bcells_udp + Bcells_hs_pre7 in the Golgi apparatus. Bcells_GLCNACT4g, encoded by (EXT1 and EXT2) or EXTL3 or (EXT1 and EXT2) or EXTL1.
- Bcells_udpglcur + Bcells_hs_pre7 => Bcells_h + Bcells_udp + Bcells_hs_pre8 in the Golgi apparatus. Bcells_GLCAT9g, encoded by (EXT1 and EXT2) or (EXT1 and EXT2).
- Bcells_uacgam + Bcells_hs_pre8 => Bcells_h + Bcells_udp + Bcells_hs_pre9 in the Golgi apparatus. Bcells_GLCNACT5g, encoded by (EXT1 and EXT2) or EXTL3 or (EXT1 and EXT2) or EXTL1.
- 4 Bcells_h2o + 4 Bcells_paps + Bcells_hs_pre9 => 4 Bcells_h + 4 Bcells_ac + 4 Bcells_pap + Bcells_hs_pre10 in the Golgi apparatus. Bcells_GLCNACDASg, encoded by NDST4 or NDST1 or NDST3 or NDST2.
- Bcells_hs_pre10 => Bcells_hs_pre11 in the Golgi apparatus. Bcells_GLCAE2g, encoded by GLCE.
- 2 Bcells_paps + Bcells_hs_pre11 => 2 Bcells_h + 2 Bcells_pap + Bcells_hs_pre12 in the Golgi apparatus. Bcells_S2T4g, encoded by HS2ST1.
- 3 Bcells_paps + Bcells_hs_pre12 => 3 Bcells_h + 3 Bcells_pap + Bcells_hs_pre13 in the Golgi apparatus. Bcells_S6T25g, encoded by HS6ST3 or HS6ST1 or HS6ST2 or HS6ST2.
- Bcells_paps + Bcells_hs_pre13 => Bcells_h + Bcells_pap + Bcells_hs_pre14 in the Golgi apparatus. Bcells_S3T1g, encoded by HS3ST1 or HS3ST4 or HS3ST5.
- Bcells_paps + Bcells_hs_pre14 => Bcells_h + Bcells_pap + Bcells_hs_pre15 in the Golgi apparatus. Bcells_S3T2g, encoded by HS3ST2 or HS3ST4 or HS3ST5.
- Bcells_paps + Bcells_hs_pre15 => Bcells_h + Bcells_pap + Bcells_hspg in the Golgi apparatus. Bcells_S3T3g, encoded by HS3ST4 or HS3ST3A1 or HS3ST3B1 or HS3ST6.
- Bcells_hmgcoa => Bcells_accoa + Bcells_acac in the compartment x. Bcells_HMGLx, encoded by HMGCL.
- Bcells_gthrd + Bcells_leuktrA4 => Bcells_leuktrC4 in the endoplasmic reticulum. Bcells_LTC4Sr, encoded by LTC4S or MGST3 or LTC4S or MGST2.
- Bcells_h2o + Bcells_leuktrC4 <=> Bcells_glu_L + Bcells_leuktrD4 in the endoplasmic reticulum. Bcells_GGT5r, encoded by GGT5.
- Bcells_prostgh2 <=> Bcells_prostge2 in the endoplasmic reticulum. Bcells_PGESr, encoded by PTGES2 or PTGES2 or PTGES or PTGES2 or PTGES or PTGES2.
- Bcells_h2o2 + Bcells_meoh => 2 Bcells_h2o + Bcells_fald in the compartment l. Bcells_PRDXl, encoded by MPO.
- Bcells_h2o + Bcells_crm_hs => Bcells_Rtotal + Bcells_sphings in the compartment l. Bcells_ASAH1, encoded by ASAH1 or ASAH1.
- Bcells_h2o + Bcells_cspg_e => Bcells_Ser_Gly_Ala_X_Gly + Bcells_cs_e in the compartment l. Bcells_CSEPASEly, no gene assigned.
- 3 Bcells_h2o + Bcells_cs_e => 2 Bcells_h + Bcells_acgal + 2 Bcells_so4 + Bcells_cs_e_deg3 in the compartment l. Bcells_NACHEXA7ly, encoded by HEXA or (HEXA and HEXB).
- Bcells_h2o + Bcells_cs_e_deg3 => Bcells_glcur + Bcells_cs_e_deg4 in the compartment l. Bcells_GLCAASE7ly, encoded by GUSB.
- 3 Bcells_h2o + Bcells_cs_e_deg4 => 2 Bcells_h + Bcells_acgal + 2 Bcells_so4 + Bcells_cs_e_deg7 in the compartment l. Bcells_NACHEXA8ly, encoded by HEXA or (HEXA and HEXB).
- 5 Bcells_h2o + Bcells_cs_e_deg7 => 2 Bcells_h + 2 Bcells_so4 + 2 Bcells_gal + Bcells_glcur + Bcells_xyl_D in the compartment l. Bcells_LINKDEG4ly, no gene assigned.
- Bcells_h + Bcells_udp + Bcells_Tn_antigen => Bcells_Ser_Thr + Bcells_udpacgal in the compartment l. Bcells_NAGA2ly, encoded by NAGA.
- Bcells_h2o + Bcells_ksii_core2_deg6 <=> Bcells_h + Bcells_so4 + Bcells_ksii_core2_deg7 in the compartment l. Bcells_S6TASE24ly, encoded by GNS.
- Bcells_h2o + Bcells_ksii_core4_deg1 <=> Bcells_h + Bcells_so4 + Bcells_ksii_core4_deg2 in the compartment l. Bcells_S6TASE25ly, encoded by CTSA and GLB1 and GALNS and NEU1.
- Bcells_h2o + Bcells_ksii_core4_deg3 <=> Bcells_h + Bcells_so4 + Bcells_ksii_core4_deg4 in the compartment l. Bcells_S6TASE26ly, encoded by GNS.
- Bcells_h2o + Bcells_ksii_core2_deg1 <=> Bcells_h + Bcells_so4 + Bcells_ksii_core2_deg2 in the compartment l. Bcells_S6TASE22ly, encoded by CTSA and GLB1 and GALNS and NEU1.
- Bcells_h2o + Bcells_ksii_core2_deg3 <=> Bcells_h + Bcells_so4 + Bcells_ksii_core2_deg4 in the compartment l. Bcells_S6TASE23ly, encoded by GNS.
- Bcells_h2o + Bcells_ksii_core2_deg4 => Bcells_acgam + Bcells_ksii_core2_deg5 in the compartment l. Bcells_NACHEX23ly, encoded by (HEXA and HEXB) or HEXA or HEXB.
- Bcells_h2o + Bcells_ksii_core2_deg5 => Bcells_gal + Bcells_ksii_core2_deg6 in the compartment l. Bcells_GALASE17ly, encoded by (CTSA and GLB1 and GALNS and NEU1) or (CTSA and GLB1).
- 2 Bcells_h2o + Bcells_ksii_core2_deg2 => 2 Bcells_gal + Bcells_ksii_core2_deg3 in the compartment l. Bcells_GALASE16ly, encoded by (CTSA and GLB1 and GALNS and NEU1) or (CTSA and GLB1).
- 2 Bcells_h2o + Bcells_ksii_core4_deg4 => 2 Bcells_acgam + Bcells_ksii_core2_deg5 in the compartment l. Bcells_NACHEX26ly, encoded by (HEXA and HEXB) or HEXA or HEXB.
- 2 Bcells_h2o + Bcells_ksii_core4_deg2 => 2 Bcells_gal + Bcells_ksii_core4_deg3 in the compartment l. Bcells_GALASE20ly, encoded by (CTSA and GLB1 and GALNS and NEU1) or (CTSA and GLB1).
- Bcells_h2o + Bcells_ksii_core2_deg7 => Bcells_acgam + Bcells_ksii_core2_deg8 in the compartment l. Bcells_NACHEX24ly, encoded by HEXA or HEXB or (HEXA and HEXB).
- Bcells_h2o + Bcells_ksii_core2_deg8 => Bcells_gal + Bcells_ksii_core2_deg9 in the compartment l. Bcells_GALASE18ly, encoded by (CTSA and GLB1 and GALNS and NEU1) or (CTSA and GLB1).
- Bcells_h2o + Bcells_ksii_core2_deg9 => Bcells_acgam + Bcells_f1a in the compartment l. Bcells_NACHEX25ly, encoded by (HEXA and HEXB) or HEXA or HEXB.
- Bcells_h2o + Bcells_f1a => Bcells_gal + Bcells_core6 in the compartment l. Bcells_GALASE19ly, encoded by (CTSA and GLB1 and GALNS and NEU1) or (CTSA and GLB1).
- Bcells_h2o + Bcells_core6 => Bcells_acgam + Bcells_Tn_antigen in the compartment l. Bcells_NAGLCAly, no gene assigned.
- Bcells_h2o + Bcells_gluside_hs => Bcells_crm_hs + Bcells_glc_D in the compartment l. Bcells_GBAl, encoded by GBA1 or GBA1 or GBA1 or GBA1 or GBA1.
- Bcells_h2o + Bcells_galgluside_hs => Bcells_gal + Bcells_gluside_hs in the compartment l. Bcells_GLB1, encoded by (CTSA and GLB1 and GALNS and NEU1) or (CTSA and GLB1).
- Bcells_h2o + Bcells_ha => Bcells_glcur + Bcells_ha_deg1 in the compartment l. Bcells_GLCAASE8ly, encoded by GUSB or HYAL3.
- Bcells_h2o + Bcells_ha_deg1 => Bcells_acgam + Bcells_ha_pre1 in the compartment l. Bcells_NACHEX27ly, encoded by (HEXA and HEXB) or HEXA or HEXB.
- 2 Bcells_h2o + Bcells_ha_pre1 => Bcells_acgam + Bcells_glcur in the compartment l. Bcells_GLCAASE9ly, encoded by GUSB.
- Bcells_h2o + Bcells_ksii_core4 => Bcells_acnam + Bcells_ksii_core4_deg1 in the compartment l. Bcells_SIAASE4ly, encoded by CTSA and GLB1 and GALNS and NEU1.
- Bcells_h2o + Bcells_thcrm_hs => Bcells_gal + Bcells_galgluside_hs in the compartment l. Bcells_GLA2l, encoded by GLA and PSAP.
- 2 Bcells_h2o + Bcells_m2mn => 2 Bcells_man + Bcells_mn in the compartment l. Bcells_A_MANASEly, encoded by MAN2B1.
- Bcells_h2o + Bcells_mn => Bcells_acgam + Bcells_man in the compartment l. Bcells_B_MANNASEly, encoded by MANBA.
- 2 Bcells_h2o + Bcells_n2m2mn => 2 Bcells_acgam + Bcells_m2mn in the compartment l. Bcells_AHEXASEly, encoded by HEXA or HEXB or (HEXA and HEXB).
- Bcells_h2o + Bcells_s2l2n2m2m => Bcells_acgam + Bcells_s2l2n2m2mn in the compartment l. Bcells_ENGASEly, no gene assigned.
- 2 Bcells_h2o + Bcells_s2l2n2m2mn => 2 Bcells_acnam + Bcells_l2n2m2mn in the compartment l. Bcells_SIAASEly, encoded by CTSA and GLB1 and GALNS and NEU1.
- 2 Bcells_h2o + Bcells_l2n2m2mn => 2 Bcells_gal + Bcells_n2m2mn in the compartment l. Bcells_GALASE1ly, encoded by (CTSA and GLB1 and GALNS and NEU1) or (CTSA and GLB1).
- Bcells_h2o + Bcells_ksii_core2 => Bcells_acnam + Bcells_ksii_core2_deg1 in the compartment l. Bcells_SIAASE3ly, encoded by CTSA and GLB1 and GALNS and NEU1.
- Bcells_h2o + Bcells_sphmyln_hs => Bcells_h + Bcells_crm_hs + Bcells_cholp in the compartment l. Bcells_SMPD3l, encoded by SMPD3 or SMPD3 or SMPD1.
- Bcells_ametam + Bcells_spmd => Bcells_h + Bcells_sprm + Bcells_5mta in the cytosol. Bcells_SPRMS, encoded by SMS or SRM.
- Bcells_34hpl => Bcells_h2o + Bcells_T4hcinnm in the mitochondrion. Bcells_T4HCINNMFM, no gene assigned.
- Bcells_bilirub + Bcells_udpglcur <=> Bcells_bilglcur + Bcells_udp in the endoplasmic reticulum. Bcells_UGT1A10r, encoded by UGT1A8.
- Bcells_h2o + Bcells_udp => Bcells_h + Bcells_pi + Bcells_ump in the endoplasmic reticulum. Bcells_NDP7er, encoded by CANT1 or ENTPD5 or ENTPD4.
- Bcells_h + Bcells_nadph + Bcells_44mctr => Bcells_nadp + Bcells_44mzym in the endoplasmic reticulum. Bcells_C14STRr, encoded by TM7SF2.
- 2 Bcells_o2 + Bcells_h + Bcells_nadph + Bcells_44mzym => 2 Bcells_h2o + Bcells_nadp + Bcells_4mzym_int1 in the endoplasmic reticulum. Bcells_r1134, no gene assigned.
- Bcells_nadp + Bcells_4mzym_int1 => Bcells_h + Bcells_nadph + Bcells_co2 + Bcells_4mzym_int2 in the endoplasmic reticulum. Bcells_C3STDH1Pr, encoded by NSDHL.
- 3 Bcells_h + Bcells_nadp + Bcells_4mzym_int2 <=> Bcells_nadph + Bcells_HC02110 in the endoplasmic reticulum. Bcells_r1135, encoded by HSD17B7.
- 2 Bcells_h2o + Bcells_HC02110 => 6 Bcells_h + Bcells_co2 + Bcells_zymst in the endoplasmic reticulum. Bcells_r1146, no gene assigned.
- Bcells_o2 + Bcells_h + Bcells_nadph + Bcells_xol27oh => Bcells_h2o + Bcells_nadp + Bcells_xoltri27 in the endoplasmic reticulum. Bcells_P4507B12r, encoded by CYP7B1.
- Bcells_h2o + 0.1 Bcells_dolglcp_L => Bcells_h + 0.1 Bcells_dolp_L + Bcells_glc_D in the endoplasmic reticulum. Bcells_DOLGPP_Ler, no gene assigned.
- Bcells_o2 + Bcells_h + Bcells_nadph + Bcells_sql => Bcells_h2o + Bcells_nadp + Bcells_Ssq23epx in the endoplasmic reticulum. Bcells_SQLEr, encoded by SQLE.
- Bcells_Ssq23epx => Bcells_lanost in the endoplasmic reticulum. Bcells_LNSTLSr, encoded by LSS.
- 3 Bcells_o2 + 2 Bcells_h + 3 Bcells_nadph + Bcells_lanost => 4 Bcells_h2o + 3 Bcells_nadp + Bcells_44mctr + Bcells_for in the endoplasmic reticulum. Bcells_r0781, encoded by CYP51A1.
- Bcells_h2o + Bcells_sph1p => Bcells_pi + Bcells_sphgn in the endoplasmic reticulum. Bcells_SBPP1er, encoded by SGPP1.
- Bcells_h2o + Bcells_sphs1p => Bcells_pi + Bcells_sphings in the endoplasmic reticulum. Bcells_SBPP3er, encoded by SGPP1.
- Bcells_h2o + Bcells_uacgam => Bcells_h + Bcells_udp + Bcells_acmana in the endoplasmic reticulum. Bcells_r0113, encoded by GNE.
- Bcells_h + Bcells_nadph + 2 Bcells_frdp => Bcells_nadp + 2 Bcells_ppi + Bcells_sql in the endoplasmic reticulum. Bcells_SQLSr, encoded by FDFT1.
- Bcells_nadp + Bcells_lthstrl <=> Bcells_h + Bcells_nadph + Bcells_chlstol in the endoplasmic reticulum. Bcells_r0783, encoded by DHCR24.
- Bcells_h + Bcells_nadph + Bcells_zymst => Bcells_nadp + Bcells_zymstnl in the endoplasmic reticulum. Bcells_r1380, encoded by DHCR24.
- Bcells_zymstnl => Bcells_lthstrl in the endoplasmic reticulum. Bcells_EBP2r, encoded by EBP.
- Bcells_h + Bcells_udpglcur => Bcells_co2 + Bcells_udpxyl in the endoplasmic reticulum. Bcells_HMR_4124, encoded by UXS1.
- Bcells_udpxyl + Bcells_Ser_Gly_Ala_X_Gly => Bcells_h + Bcells_udp + Bcells_xser in the endoplasmic reticulum. Bcells_XYLTer, encoded by XYLT1 or XYLT2.
- Bcells_zymst => Bcells_chlstol in the endoplasmic reticulum. Bcells_EBP1r, encoded by EBP.
- Bcells_h2o + Bcells_CE2705 <=> Bcells_thbpt4acam in the nucleus. Bcells_RE0830N, encoded by PCBD1 or PCBD2.
- Bcells_h2o + Bcells_CE5236 <=> Bcells_thbpt4acam in the nucleus. Bcells_RE1709N, encoded by PCBD1 or PCBD2.
- Bcells_CE2705 <=> Bcells_CE5236 in the nucleus. Bcells_RE2660N, encoded by PCBD1 or PCBD2.
- Bcells_cit <=> Bcells_icit in the cytosol. Bcells_ACONT, encoded by ACO2 or ACO1.
- Bcells_glu5sa => Bcells_h2o + Bcells_h + Bcells_1pyr5c in the cytosol. Bcells_G5SADs, no gene assigned.
- 2 Bcells_5aop => 2 Bcells_h2o + Bcells_h + Bcells_ppbng in the cytosol. Bcells_PPBNGS, encoded by ALAD or ALAD.
- Bcells_gluside_hs + Bcells_udpgal => Bcells_h + Bcells_udp + Bcells_galgluside_hs in the endoplasmic reticulum. Bcells_HMR_0765, encoded by GLT8D1 or B4GALT7 or PIGV or PIGB or POMGNT1 or B4GALT1 or UGGT2 or GALNTL5 or GALNT7 or B4GALT2 or A4GNT or B4GALT6 or PIGZ or GLT8D2 or B4GALT4 or GCNT7 or STT3A or UGGT1 or B4GALNT3 or PIGM or OGT or GBGT1 or B3GNT7 or B4GALT5 or B4GALT3 or B3GALT2 or B3GALNT2 or POGLUT1 or STT3B or B4GALNT2 or MGAT5B or B3GNT2 or B3GALT1 or FUT9 or POFUT3 or QTGAL or B3GNT4 or B3GNT5 or B3GNT8 or B3GNT3 or FUT7 or B4GALNT4 or B3GALT5 or B3GLCT or ALG1L1P or FUT4 or POFUT4 or B3GNT6 or GLT6D1 or MGAT4D or GCNT2P1 or B3GNT9 or ALG1L2.
- CD4Tcells_atp + CD4Tcells_adn => CD4Tcells_h + CD4Tcells_adp + CD4Tcells_amp in the mitochondrion. CD4Tcells_ADNK1m, no gene assigned.
- CD4Tcells_atp + CD4Tcells_amp <=> 2 CD4Tcells_adp in the mitochondrion. CD4Tcells_ADK1m, encoded by AK4 or AK4 or AK2 or AK2 or AK2 or AK4.
- CD4Tcells_amp + CD4Tcells_gtp <=> CD4Tcells_adp + CD4Tcells_gdp in the mitochondrion. CD4Tcells_ADK3m, encoded by AK3.
- CD4Tcells_atp + CD4Tcells_cmp <=> CD4Tcells_adp + CD4Tcells_cdp in the mitochondrion. CD4Tcells_CYTK1m, encoded by CMPK2.
- CD4Tcells_atp + CD4Tcells_cdp <=> CD4Tcells_adp + CD4Tcells_ctp in the mitochondrion. CD4Tcells_NDPK3m, encoded by NME4 or NME6.
- CD4Tcells_atp + CD4Tcells_dudp <=> CD4Tcells_adp + CD4Tcells_dutp in the mitochondrion. CD4Tcells_NDPK6m, encoded by NME4 or NME6.
- CD4Tcells_coa + CD4Tcells_atp + CD4Tcells_succ <=> CD4Tcells_adp + CD4Tcells_pi + CD4Tcells_succoa in the mitochondrion. CD4Tcells_SUCOASm, encoded by SUCLG1 and SUCLA2.
- CD4Tcells_atp + CD4Tcells_dump <=> CD4Tcells_adp + CD4Tcells_dudp in the mitochondrion. CD4Tcells_URIDK2m, encoded by DTYMK.
- CD4Tcells_atp + CD4Tcells_dcyt <=> CD4Tcells_h + CD4Tcells_adp + CD4Tcells_dcmp in the mitochondrion. CD4Tcells_DCK1m, no gene assigned.
- CD4Tcells_atp + CD4Tcells_gdp <=> CD4Tcells_adp + CD4Tcells_gtp in the mitochondrion. CD4Tcells_NDPK1m, encoded by NME4 or NME6.
- CD4Tcells_coa + CD4Tcells_gtp + CD4Tcells_succ <=> CD4Tcells_pi + CD4Tcells_gdp + CD4Tcells_succoa in the mitochondrion. CD4Tcells_SUCOAS1m, encoded by SUCLG1 and SUCLG2.
- CD4Tcells_h2o + CD4Tcells_pail45p_hs <=> CD4Tcells_pi + CD4Tcells_CE5101 in the mitochondrion. CD4Tcells_RE1447M, encoded by OXSM.
- CD4Tcells_atp + CD4Tcells_CE5101 => CD4Tcells_h + CD4Tcells_adp + CD4Tcells_pail45p_hs in the mitochondrion. CD4Tcells_RE2972M, encoded by PI4KA or PI4KB.
- CD4Tcells_o2 + CD4Tcells_h + CD4Tcells_nadph + CD4Tcells_25hvitd3 => CD4Tcells_h2o + CD4Tcells_nadp + CD4Tcells_2425dhvitd3 in the mitochondrion. CD4Tcells_24_25VITD3Hm, encoded by CYP24A1.
- CD4Tcells_h2o + CD4Tcells_b2coa <=> CD4Tcells_3hbcoa_R in the mitochondrion. CD4Tcells_3HBCDm, encoded by ECHDC2.
- CD4Tcells_h2o + CD4Tcells_3hibutcoa => CD4Tcells_h + CD4Tcells_coa + CD4Tcells_3hmp in the mitochondrion. CD4Tcells_3HBCOAHLm, no gene assigned.
- CD4Tcells_nad + CD4Tcells_3hmp <=> CD4Tcells_h + CD4Tcells_nadh + CD4Tcells_2mop in the mitochondrion. CD4Tcells_HIBDm, encoded by HIBADH.
- CD4Tcells_nad + CD4Tcells_coa + CD4Tcells_2mop => CD4Tcells_h + CD4Tcells_nadh + CD4Tcells_mmcoa_R in the mitochondrion. CD4Tcells_MMTSADm, no gene assigned.
- CD4Tcells_o2 + CD4Tcells_h + CD4Tcells_nadph + CD4Tcells_3dphb => CD4Tcells_h2o + CD4Tcells_nadp + CD4Tcells_3dpdhb in the mitochondrion. CD4Tcells_3DPHBH2, no gene assigned.
- CD4Tcells_3dpdhb + CD4Tcells_amet => CD4Tcells_h + CD4Tcells_ahcys + CD4Tcells_3dpdhb_me in the mitochondrion. CD4Tcells_DHDPBMTm, encoded by COQ3.
- CD4Tcells_h + CD4Tcells_3dpdhb_me => CD4Tcells_co2 + CD4Tcells_2dp6mep in the mitochondrion. CD4Tcells_DPHMBDCm, no gene assigned.
- CD4Tcells_o2 + CD4Tcells_2dp6mep => CD4Tcells_h2o + CD4Tcells_2dp6mobq in the mitochondrion. CD4Tcells_COQ6m, encoded by COQ6 or COQ6.
- CD4Tcells_amet + CD4Tcells_2dp6mobq => CD4Tcells_h + CD4Tcells_ahcys + CD4Tcells_2dp6mobq_me in the mitochondrion. CD4Tcells_COQ5m, no gene assigned.
- CD4Tcells_o2 + CD4Tcells_h + CD4Tcells_nadph + CD4Tcells_2dp6mobq_me => CD4Tcells_h2o + CD4Tcells_nadp + CD4Tcells_2dpmhobq in the mitochondrion. CD4Tcells_COQ7m, encoded by COQ7.
- CD4Tcells_amet + CD4Tcells_2dpmhobq => CD4Tcells_h + CD4Tcells_ahcys + CD4Tcells_q10 in the mitochondrion. CD4Tcells_COQ3m, encoded by COQ3.
- CD4Tcells_h + CD4Tcells_atp + CD4Tcells_btn => CD4Tcells_ppi + CD4Tcells_btamp in the mitochondrion. CD4Tcells_BACCLm, encoded by HLCS.
- CD4Tcells_apoC_Lys + CD4Tcells_btamp => CD4Tcells_h + CD4Tcells_amp + CD4Tcells_apoC_Lys_btn in the mitochondrion. CD4Tcells_BTNPLm, encoded by HLCS.
- CD4Tcells_h2o + CD4Tcells_apoC_Lys_btn => CD4Tcells_apoC + CD4Tcells_biocyt in the mitochondrion. CD4Tcells_APOC_LYS_BTNPm, no gene assigned.
- CD4Tcells_apoC + CD4Tcells_lys_L => CD4Tcells_h2o + CD4Tcells_h + CD4Tcells_apoC_Lys in the mitochondrion. CD4Tcells_APOCFm, no gene assigned.
- CD4Tcells_h2o + CD4Tcells_nad + CD4Tcells_coa + CD4Tcells_coucoa => CD4Tcells_h + CD4Tcells_nadh + CD4Tcells_4hbzcoa + CD4Tcells_accoa in the mitochondrion. CD4Tcells_4HBZCOAFm, no gene assigned.
- CD4Tcells_h2o + CD4Tcells_4hbzcoa => CD4Tcells_h + CD4Tcells_coa + CD4Tcells_4hbz in the mitochondrion. CD4Tcells_4HBZFm, no gene assigned.
- CD4Tcells_4hbz + CD4Tcells_decdp => CD4Tcells_3dphb + CD4Tcells_ppi in the mitochondrion. CD4Tcells_HBZOPT10m, encoded by COQ2.
- CD4Tcells_h2o + CD4Tcells_ppi => CD4Tcells_h + 2 CD4Tcells_pi in the mitochondrion. CD4Tcells_PPAm, encoded by PPA2 or PPA2 or PPA2 or PPA2.
- CD4Tcells_h + CD4Tcells_pa_hs + CD4Tcells_ctp => CD4Tcells_ppi + CD4Tcells_cdpdag_hs in the mitochondrion. CD4Tcells_CDSm, encoded by CDS1 or CDS2.
- CD4Tcells_cdpdag_hs + CD4Tcells_glyc3p => CD4Tcells_h + CD4Tcells_cmp + CD4Tcells_pgp_hs in the mitochondrion. CD4Tcells_HMR_0582, encoded by PGS1.
- CD4Tcells_h + CD4Tcells_nadph + CD4Tcells_glu5p => CD4Tcells_nadp + CD4Tcells_pi + CD4Tcells_glu5sa in the mitochondrion. CD4Tcells_G5SDym, encoded by ALDH18A1.
- CD4Tcells_nadp + CD4Tcells_icit <=> CD4Tcells_nadph + CD4Tcells_akg + CD4Tcells_co2 in the mitochondrion. CD4Tcells_ICDHyrm, encoded by IDH2.
- CD4Tcells_akg + CD4Tcells_nad + CD4Tcells_coa => CD4Tcells_nadh + CD4Tcells_co2 + CD4Tcells_succoa in the mitochondrion. CD4Tcells_AKGDm, encoded by (OGDH and DLD and PDHX and DLST) or (OGDH and DLD and PDHX and DLST).